Amino sugar and nucleotide sugar metabolism - Escherichia coli O104:H4 2009EL-2050 (EAEC)
KEGG pathway esm00520
Organism: Escherichia coli O104:H4 2009EL-2050 (EAEC) (Prokaryotes > Bacteria > Enterobacteria > Escherichia)
Derived from the reference map by orthology, which does not show that the pathway is active here.
Class: Metabolism > Glycan biosynthesis and metabolism

[UDP-MurNAc biosynthesis, Fru-6P => UDP-MurNAc (module M00995, complete in this genome)]
1. D-Fructose 6-phosphate => D-Glucosamine 6-phosphate. L-Glutamine + D-Fructose 6-phosphate <=> L-Glutamate + D-Glucosamine 6-phosphate (R00768, EC 2.6.1.16). Catalysed by glutamine---fructose-6-phosphate transaminase (isomerizing): O3M_25095.
2. D-Glucosamine 6-phosphate <=> alpha-D-Glucosamine 1-phosphate. alpha-D-Glucosamine 1-phosphate <=> D-Glucosamine 6-phosphate (R02060, EC 5.4.2.10). Catalysed by phosphoglucosamine mutase: glmM (O3M_03105).
3. alpha-D-Glucosamine 1-phosphate => N-Acetyl-alpha-D-glucosamine 1-phosphate. Acetyl-CoA + alpha-D-Glucosamine 1-phosphate <=> CoA + N-Acetyl-alpha-D-glucosamine 1-phosphate (R05332, EC 2.3.1.157). Catalysed by bifunctional UDP-N-acetylglucosamine pyrophosphorylase / glucosamine-1-phosphate N-acetyltransferase: glmU (O3M_25090).
4. N-Acetyl-alpha-D-glucosamine 1-phosphate => UDP-N-acetyl-alpha-D-glucosamine. UTP + N-Acetyl-alpha-D-glucosamine 1-phosphate <=> Diphosphate + UDP-N-acetyl-alpha-D-glucosamine (R00416, EC 2.7.7.23). Catalysed by bifunctional UDP-N-acetylglucosamine pyrophosphorylase / glucosamine-1-phosphate N-acetyltransferase: glmU.
5. UDP-N-acetyl-alpha-D-glucosamine => UDP-N-acetyl-3-(1-carboxyvinyl)-D-glucosamine. Phosphoenolpyruvate + UDP-N-acetyl-alpha-D-glucosamine <=> UDP-N-acetyl-3-(1-carboxyvinyl)-D-glucosamine + Orthophosphate (R00660, EC 2.5.1.7). Catalysed by UDP-N-acetylglucosamine 1-carboxyvinyltransferase: O3M_03040.
6. UDP-N-acetyl-3-(1-carboxyvinyl)-D-glucosamine => UDP-N-acetylmuramate. UDP-N-acetylmuramate + NAD+ <=> UDP-N-acetyl-3-(1-carboxyvinyl)-D-glucosamine + NADH + H+ (R03191, EC 1.3.1.98). Catalysed by UDP-N-acetylmuramate dehydrogenase: murB (O3M_23900). Alternatively: UDP-N-acetylmuramate + NADP+ <=> UDP-N-acetyl-3-(1-carboxyvinyl)-D-glucosamine + NADPH + H+ (R03192, EC 1.3.1.98). Catalysed by UDP-N-acetylmuramate dehydrogenase: murB.

[UDP-Glc biosynthesis, Glc => UDP-Glc (module M00549, complete in this genome)]
1. alpha-D-Glucose => alpha-D-Glucose 6-phosphate. ATP + alpha-D-Glucose <=> ADP + alpha-D-Glucose 6-phosphate (R01786, EC 2.7.1.2). Catalysed by glucokinase: glk (O3M_07480).
2. alpha-D-Glucose 6-phosphate <=> D-Glucose 1-phosphate. D-Glucose 1-phosphate <=> alpha-D-Glucose 6-phosphate (R00959, EC 5.4.2.2). Catalysed by phosphoglucomutase: O3M_18175.
3. D-Glucose 1-phosphate <=> UDP-glucose. UTP + D-Glucose 1-phosphate <=> Diphosphate + UDP-glucose (R00289, EC 2.7.7.9). Catalysed by UTP--glucose-1-phosphate uridylyltransferase: O3M_09185, O3M_14450.

[GDP-Man biosynthesis, Fru-6P => GDP-Man (module M01000, complete in this genome)]
1. D-Fructose 6-phosphate <=> D-Mannose 6-phosphate. D-Mannose 6-phosphate <=> D-Fructose 6-phosphate (R00772, EC 5.3.1.8). Catalysed by mannose-6-phosphate isomerase: O3M_12135.
2. D-Mannose 6-phosphate <=> D-Mannose 1-phosphate (R01818, EC 5.4.2.8). Catalysed by phosphomannomutase: O3M_09150.
3. D-Mannose 1-phosphate <=> GDP-mannose. GTP + D-Mannose 1-phosphate <=> Diphosphate + GDP-mannose (R00885, EC 2.7.7.13). Catalysed by mannose-1-phosphate guanylyltransferase: cpsB (O3M_09145).

[UDP-Gal biosynthesis, Gal => UDP-Gal (module M00554, complete in this genome)]
1. alpha-D-Galactose => alpha-D-Galactose 1-phosphate. ATP + alpha-D-Galactose <=> ADP + alpha-D-Galactose 1-phosphate (R01092, EC 2.7.1.6). Catalysed by galactokinase: O3M_17865.
2. alpha-D-Galactose 1-phosphate <=> UDP-alpha-D-galactose. UDP-glucose + alpha-D-Galactose 1-phosphate <=> D-Glucose 1-phosphate + UDP-alpha-D-galactose (R00955, EC 2.7.7.12). Catalysed by UDPglucose--hexose-1-phosphate uridylyltransferase: O3M_17860.

[Further reactions]
1,6-Anhydro-N-acetyl-beta-muramate => N-Acetylmuramic acid 6-phosphate. ATP + 1,6-Anhydro-N-acetyl-beta-muramate + H2O <=> ADP + N-Acetylmuramic acid 6-phosphate (R12755, EC 2.7.1.170). Catalysed by anhydro-N-acetylmuramic acid kinase: anmK (O3M_11995).
UDP-glucose => UDP-glucuronate. UDP-glucose + H2O + 2 NAD+ <=> UDP-glucuronate + 2 NADH + 2 H+ (R00286, EC 1.1.1.22). Catalysed by UDPglucose 6-dehydrogenase: O3M_09240.
N-Acetyl-D-glucosamine => N-Acetyl-D-glucosamine 6-phosphate. ATP + N-Acetyl-D-glucosamine <=> ADP + N-Acetyl-D-glucosamine 6-phosphate (R01201, EC 2.7.1.59). Catalysed by N-acetylglucosamine kinase: O3M_14940.
UDP-glucose <=> UDP-alpha-D-galactose (R00291, EC 5.1.3.2). Catalysed by UDP-glucose 4-epimerase: O3M_17855.
D-Glucosamine 6-phosphate => D-Fructose 6-phosphate. D-Glucosamine 6-phosphate + H2O <=> D-Fructose 6-phosphate + Ammonia (R00765, EC 3.5.99.6). Catalysed by glucosamine-6-phosphate deaminase: nagB (O3M_18230).
UDP-N-acetyl-alpha-D-glucosamine <=> UDP-N-acetyl-D-mannosamine (R00420, EC 5.1.3.14). Catalysed by UDP-N-acetylglucosamine 2-epimerase (non-hydrolysing): O3M_24855.
N-Acetyl-D-mannosamine => N-Acetyl-D-mannosamine 6-phosphate. ATP + N-Acetyl-D-mannosamine <=> ADP + N-Acetyl-D-mannosamine 6-phosphate (R02705, EC 2.7.1.60). Catalysed by N-acylmannosamine kinase: O3M_02900.
N-Acetyl-D-mannosamine 6-phosphate <=> N-Acetyl-D-glucosamine 6-phosphate. N-Acetyl-D-glucosamine 6-phosphate <=> N-Acetyl-D-mannosamine 6-phosphate (R02087, EC 5.1.3.9). Catalysed by N-acylglucosamine-6-phosphate 2-epimerase: O3M_02895, O3M_22110.
N-Acetyl-D-glucosamine 6-phosphate => D-Glucosamine 6-phosphate. N-Acetyl-D-glucosamine 6-phosphate + H2O <=> D-Glucosamine 6-phosphate + Acetate (R02059, EC 3.5.1.25). Catalysed by N-acetylglucosamine-6-phosphate deacetylase: nagA (O3M_18235).
N-Acetyl-D-glucosamine => N-Acetyl-D-glucosamine 6-phosphate. Protein N(pi)-phospho-L-histidine + N-Acetyl-D-glucosamine <=> Protein histidine + N-Acetyl-D-glucosamine 6-phosphate (R05199, EC 2.7.1.193). Catalysed by sugar PTS system EIIA component: O3M_07365; N-acetylglucosamine PTS system EIICBA or EIICB component: O3M_18225.
Chitobiose => N-Acetyl-D-glucosamine. Chitobiose + H2O <=> 2 N-Acetyl-D-glucosamine (R00022, EC 3.2.1.52). Catalysed by beta-N-acetylhexosaminidase: O3M_15000.
N-Acetylmuramic acid 6-phosphate <=> N-Acetyl-D-glucosamine 6-phosphate. (R)-Lactate + N-Acetyl-D-glucosamine 6-phosphate <=> N-Acetylmuramic acid 6-phosphate + H2O (R08555, EC 4.2.1.126). Catalysed by N-acetylmuramic acid 6-phosphate etherase: murQ (O3M_07315).
N-Acetylmuramate => N-Acetylmuramic acid 6-phosphate. N-Acetylmuramate + Protein N(pi)-phospho-L-histidine <=> N-Acetylmuramic acid 6-phosphate + Protein histidine (R08559, EC 2.7.1.192). Catalysed by sugar PTS system EIIA component: O3M_07365; N-acetylmuramic acid PTS system EIICB component: murP (O3M_07310).
alpha-D-Glucose 6-phosphate <=> beta-D-Fructose 6-phosphate (R02740, EC 5.3.1.9). Catalysed by glucose-6-phosphate isomerase: pgi (O3M_23660).
alpha-D-Glucose 6-phosphate <=> D-Fructose 6-phosphate (R13199, EC 5.3.1.9). Catalysed by glucose-6-phosphate isomerase: pgi.
D-Glucose 1-phosphate <=> ADP-glucose. ATP + D-Glucose 1-phosphate <=> Diphosphate + ADP-glucose (R00948, EC 2.7.7.27). Catalysed by glucose-1-phosphate adenylyltransferase: glgC (O3M_01945).
D-Glucose 1-phosphate => dTDP-glucose. dTTP + D-Glucose 1-phosphate <=> Diphosphate + dTDP-glucose (R02328, EC 2.7.7.24). Catalysed by glucose-1-phosphate thymidylyltransferase: O3M_24840.
D-Mannose => D-Mannose 6-phosphate. Protein N(pi)-phospho-L-histidine + D-Mannose <=> Protein histidine + D-Mannose 6-phosphate (R02630, EC 2.7.1.191). Catalysed by mannose PTS system EIIAB component: O3M_10835; mannose PTS system EIIC component: O3M_10830; mannose PTS system EIID component: O3M_10825.
D-Fructose => D-Fructose 6-phosphate. ATP + D-Fructose <=> ADP + D-Fructose 6-phosphate (R00760, EC 2.7.1.4). Catalysed by fructokinase: O3M_07610, O3M_19525.
D-Glucose => alpha-D-Glucose 6-phosphate. Protein N(pi)-phospho-L-histidine + D-Glucose <=> Protein histidine + alpha-D-Glucose 6-phosphate (R02738, EC 2.7.1.199). Catalysed by sugar PTS system EIIA component: O3M_07365; glucose PTS system EIICB or EIICBA component: O3M_15030; maltose/glucose PTS system EIICB component: O3M_12095, O3M_22115.
N-Acetyl-D-galactosamine => N-Acetyl-D-galactosamine 6-phosphate. N-Acetyl-D-galactosamine + Protein N(pi)-phospho-L-histidine <=> N-Acetyl-D-galactosamine 6-phosphate + Protein histidine (R08366, EC 2.7.1.-). Catalysed by N-acetylgalactosamine PTS system EIIA component: O3M_03305; N-acetylgalactosamine PTS system EIIB component: O3M_03320; N-acetylgalactosamine PTS system EIIC component: O3M_03315; N-acetylgalactosamine PTS system EIID component: O3M_03310.
N-Acetyl-D-galactosamine 6-phosphate => D-Galactosamine 6-phosphate. N-Acetyl-D-galactosamine 6-phosphate + H2O <=> D-Galactosamine 6-phosphate + Acetate (R05168, EC 3.5.1.-). Catalysed by N-acetylgalactosamine-6-phosphate deacetylase: O3M_03300.
D-Galactosamine => D-Galactosamine 6-phosphate. D-Galactosamine + Protein N(pi)-phospho-L-histidine <=> D-Galactosamine 6-phosphate + Protein histidine (R08367, EC 2.7.1.-). Catalysed by N-acetylgalactosamine PTS system EIIA component: O3M_03305; galactosamine PTS system EIIB component: O3M_03285; galactosamine PTS system EIIC component: O3M_03280; galactosamine PTS system EIID component: O3M_03275.

[Modules complete in this genome]
UDP-Glc biosynthesis, Glc => UDP-Glc (M00549)
UDP-Gal biosynthesis, Gal => UDP-Gal (M00554)
UDP-GlcNAc biosynthesis, prokaryotes, Fru-6P => UDP-GlcNAc (M00909)
UDP-MurNAc biosynthesis, Fru-6P => UDP-MurNAc (M00995)
GDP-Man biosynthesis, Fru-6P => GDP-Man (M01000)
